Phenylalanine and Tyrosine Branches from Chorismate in Listeria monocytogenes
Subsystem of Listeria_monocytogenes_FSL_J1-194_SEED_model (yw595/SEED), a genome-scale metabolic model of Listeria monocytogenes. It holds 4 reactions and 3 genes.

- Oxaloacetate + Pretyrosine ⇌ L-Aspartate + Prephenate in the cytosol. L-Aspartate:2-oxoglutarate aminotransferase (EC 2.6.1.57), encoded by (peg.1958) or (peg.1959).
- NADP + Prephenate → NADPH + CO2 + p-hydroxyphenylpyruvate in the cytosol. Prephenate:NADP+ oxidoreductase(decarboxylating) (EC 1.3.1.13), encoded by peg.1957.
- 2-Oxoglutarate + L-Tyrosine ⇌ L-Glutamate + p-hydroxyphenylpyruvate in the cytosol. L-Tyrosine:2-oxoglutarate aminotransferase (EC 2.6.1.1, 2.6.1.9), encoded by (peg.1958) or (peg.1959).
- 2-Oxoglutarate + L-Phenylalanine ⇌ L-Glutamate + Phenylpyruvate in the cytosol. L-Phenylalanine:2-oxoglutarate aminotransferase (EC 2.6.1.1, 2.6.1.9), encoded by (peg.1958) or (peg.1959).